L-valine biosynthesis in an organism or community that the file does not name
Subsystem of ecoli_k12_genome (kshitijtandon/fisabio-gapseq-workshop), a genome-scale metabolic model of an organism or community that the file does not name. It holds 21 reactions and 11 genes.

reaction | equation | compartment | EC | gene rule | PMID
rxn00806_c0: L-Leucine:2-oxoglutarate aminotransferase | 2-Oxoglutarate + L-Leucine <=> L-Glutamate + 4MOP | cytosol | 2.6.1.42 | YP_026247.1 | -
rxn00903_c0: L-Valine:2-oxoglutarate aminotransferase | 2-Oxoglutarate + L-Valine <=> L-Glutamate + 3-Methyl-2-oxobutanoate | cytosol | 2.6.1.42 | YP_026247.1 | -
rxn01575_c0: L-Isoleucine:2-oxoglutarate aminotransferase | 2-Oxoglutarate + L-Isoleucine <=> L-Glutamate + 3MOP | cytosol | 2.6.1.42 | YP_026247.1 | -
rxn15466_c0: (R)-2,3-Dihydroxy-3-methylbutanoate:NADP+ oxidoreductase (isomerizing) | NADP + (2R)-2,3-dihydroxy-3-methylbutanoate <=> H+ + NADPH + (2S)-2-hydroxy-2-methyl-3-oxobutanoate | cytosol | 1.1.1.86, 1.1.1.89 | NP_418222.1 | -
rxn15491_c0: (S)-2-Acetolactate pyruvate-lyase (carboxylating) | TPP + (2S)-2-hydroxy-2-methyl-3-oxobutanoate <=> Pyruvate + 2-Hydroxyethyl-ThPP | cytosol | 2.2.1.6, 4.1.3.18 | NP_414620.1 and (NP_415040.1 or NP_415392.1 or NP_418127.1 or YP_025294.2) | -
rxn00003_c0: pyruvate:pyruvate acetaldehydetransferase (decarboxylating) | H+ + 2 Pyruvate => CO2 + ALCTT | cytosol | 2.2.1.6, 4.1.3.18 | NP_414620.1 and (NP_415040.1 or NP_415392.1 or NP_418127.1 or YP_025294.2) | -
rxn02185_c0: 2-Acetolactate pyruvate-lyase (carboxylating) | ALCTT + TPP <=> Pyruvate + 2-Hydroxyethyl-ThPP | cytosol | 2.2.1.6, 4.1.3.18 | NP_414620.1 and (NP_415040.1 or NP_415392.1 or NP_418127.1 or YP_025294.2) | -
rxn00011_c0: pyruvate:thiamin diphosphate acetaldehydetransferase (decarboxylating) | H+ + Pyruvate + TPP => CO2 + 2-Hydroxyethyl-ThPP | cytosol | 1.2.4.1 | NP_414620.1 and (NP_415040.1 or NP_415392.1 or NP_418127.1 or YP_025294.2) | -
rxn03194_c0: (S)-2-Aceto-2-hydroxybutanoate pyruvate-lyase (carboxylating) | 2-Hydroxyethyl-ThPP + 2-Oxobutyrate <=> TPP + 2-Aceto-2-hydroxybutanoate | cytosol | 2.2.1.6, 4.1.3.18 | NP_414620.1 and (NP_415040.1 or NP_415392.1 or NP_418127.1 or YP_025294.2) | -
rxn03436_c0: (S)-2-Aceto-2-hydroxybutanoate:NADP+ oxidoreductase (isomerizing) | 2-Aceto-2-hydroxybutanoate <=> (R)-3-Hydroxy-3-methyl-2-oxopentanoate | cytosol | 1.1.1.86, 1.1.1.89 | NP_418222.1 | -
rxn03435_c0: (R)-2,3-Dihydroxy-3-methylpentanoate:NADP+ oxidoreductase (isomerizing) | NADP + 2,3-Dihydroxy-3-methylvalerate <=> H+ + NADPH + (R)-3-Hydroxy-3-methyl-2-oxopentanoate | cytosol | 1.1.1.86, 1.1.1.89 | NP_418222.1 | -
rxn08764_c0: ketol-acid reductoisomerase (2-Acetolactate) | H+ + NADPH + 2-Aceto-2-hydroxybutanoate <=> NADP + 2,3-Dihydroxy-3-methylvalerate | cytosol | 1.1.1.86, 1.1.1.89 | NP_418222.1 | -
rxn03437_c0: (R)-2,3-Dihydroxy-3-methylpentanoate hydro-lyase | 2,3-Dihydroxy-3-methylvalerate => H2O + 3MOP | cytosol | 4.2.1.9 | NP_414803.1 or NP_416365.1 or NP_418717.1 or YP_026248.1 | -
rxn09889_c0: dihydroxy-acid dehydratase (2,3-dihydroxy-3-methylpentanoate) | 2,3-Dihydroxy-3-methylvalerate => H2O + (R)-2-Oxo-3-methylpentanoate | cytosol | 4.2.1.9 | NP_414803.1 or NP_416365.1 or NP_418717.1 or YP_026248.1 | -
rxn08043_c0: pyruvate:2-oxobutanoate acetaldehydetransferase (decarboxylating) | H+ + Pyruvate + 2-Oxobutyrate => CO2 + 2-Aceto-2-hydroxybutanoate | cytosol | 2.2.1.6, 4.1.3.18 | NP_414620.1 and (NP_415040.1 or NP_415392.1 or NP_418127.1 or YP_025294.2) | -
rxn15021_c0: pyruvate:pyruvate acetaldehydetransferase (decarboxylating) | H+ + 2 Pyruvate => CO2 + (2S)-2-hydroxy-2-methyl-3-oxobutanoate | cytosol | 2.2.1.6, 4.1.3.18 | NP_414620.1 and (NP_415040.1 or NP_415392.1 or NP_418127.1 or YP_025294.2) | -
rxn15511_c0: (S)-2-Acetolactate methylmutase | (2S)-2-hydroxy-2-methyl-3-oxobutanoate <=> 2-Oxo-3-hydroxyisovalerate | cytosol | 1.1.1.86, 1.1.1.89 | NP_418222.1 | -
rxn03068_c0: (R)-2,3-Dihydroxy-3-methylbutanoate:NADP+ oxidoreductase (isomerizing) | NADP + 2,3-Dihydroxy-isovalerate <=> H+ + NADPH + 2-Oxo-3-hydroxyisovalerate | cytosol | 1.1.1.86, 1.1.1.89 | NP_418222.1 | -
rxn02186_c0: 2,3-Dihydroxy-3-methylbutanoate:NADP+ oxidoreductase (isomerizing) | H+ + ALCTT + NADPH => NADP + 2,3-Dihydroxy-isovalerate | cytosol | 1.1.1.86, 1.1.1.89 | NP_418222.1 | -
rxn00898_c0: 2,3-Dihydroxy-3-methylbutanoate hydro-lyase | 2,3-Dihydroxy-isovalerate => H2O + 3-Methyl-2-oxobutanoate | cytosol | 4.2.1.9 | NP_414803.1 or NP_416365.1 or NP_418717.1 or YP_026248.1 | -
rxn15467_c0: (R)-2,3-Dihydroxy-3-methylbutanoate hydro-lyase | (2R)-2,3-dihydroxy-3-methylbutanoate => H2O + 3-Methyl-2-oxobutanoate | cytosol | 4.2.1.9 | NP_414803.1 or NP_416365.1 or NP_418717.1 or YP_026248.1 | -